I48 (AGStecher/OMM12-Resource): chitin derivatives degradation
Organism: Bacteroides caecimuris
6 reactions and 5 genes.

- N-Acetyl-D-glucosamine + ATP => H+ + ADP + N-Acetyl-D-glucosamine 6-phosphate in the cytosol. ATP:N-acetyl-D-glucosamine 6-phosphotransferase (EC 2.7.1.59), encoded by QQR16278_1.
- H2O + N-Acetyl-D-glucosamine 6-phosphate => Acetate + D-Glucosamine phosphate in the cytosol. N-Acetyl-D-glucosamine-6-phosphate amidohydrolase (EC 3.5.1.25, 3.5.1.80), encoded by QQR17388_1 or QQR17389_1 or QQR19004_1.
- H2O + N-Acetyl-D-galactosamine 6-phosphate <=> Acetate + D-Galactosamine 6-phosphate in the cytosol. N-Acetyl-D-galactosamine 6-phosphate amidohydrolase (EC 3.5.1.25, 3.5.1.80), encoded by QQR17388_1 or QQR17389_1 or QQR19004_1.
- H2O + D-Glucosamine phosphate => NH3 + D-fructose-6-phosphate in the cytosol. D-glucosamine-6-phosphate aminohydrolase (ketol isomerizing) (EC 3.5.99.6, 5.3.1.10), encoded by QQR18628_1.
- H2O + D-Glucosamine phosphate => NH3 + 6-O-phosphonato-beta-D-fructofuranose in the cytosol. D-glucosamine-6-phosphate aminohydrolase (ketol isomerizing) (EC 3.5.99.6, 5.3.1.10), encoded by QQR18628_1.
- ATP + N-Acetyl-beta-D-glucosamine => H+ + ADP + N-Acetyl-D-glucosamine 6-phosphate in the cytosol. ATP:N-acetyl-D-glucosamine 6-phosphotransferase (EC 2.7.1.59), encoded by QQR16278_1.